Pathway: Cysteine and methionine metabolism - Pseudomonas sp. DTU12.3
KEGG pathway psdu00270
Organism: Pseudomonas sp. DTU12.3 (Prokaryotes > Bacteria > other Gammaproteobacteria > Pseudomonas)
Genes are placed on KEGG's reference pathway by orthology. The organism may not use every step.
Only part of this genome's gene assignments is listed here.
Class: Metabolism > Amino acid metabolism

Reactions
* S-Adenosyl-L-methionine => S-Adenosylmethioninamine. S-Adenosyl-L-methionine + H+ <=> S-Adenosylmethioninamine + CO2 (R00178, EC 4.1.1.50). Catalysed by S-adenosylmethionine decarboxylase: speD (C2E19_26835).
* S-Methyl-5-thio-D-ribose 1-phosphate <=> S-Methyl-5-thio-D-ribulose 1-phosphate (R04420, EC 5.3.1.23). Catalysed by methylthioribose-1-phosphate isomerase: mtnA (C2E19_21360).
* 4-Phospho-L-aspartate => L-Aspartate 4-semialdehyde. L-Aspartate 4-semialdehyde + Orthophosphate + NADP+ <=> 4-Phospho-L-aspartate + NADPH + H+ (R02291, EC 1.2.1.11). Catalysed by aspartate-semialdehyde dehydrogenase: asd (C2E19_19790).
